1120926.3 (emmamglass/ProbioticsAndWomensHealth): Phosphonate and phosphinate metabolism
Organism: Acinetobacter gerneri DSM 14967 = CIP 107464 = MTCC 9824
4 reactions and 4 genes.
The model file names no subsystems; reactions are grouped by the subsystem or pathway that their identifiers have in BiGG, VMH, KEGG or MetaCyc, so a group may be only a fragment of its pathway.
Identifiers like gho:AL542_16205 are KEGG genes, often of other species, which seem to stand in for this genome's matching genes.

1. acetyl-CoA:demethylphosphinothricin N-acetyltransferase, EC 2.3.1.-, 2.3.1.183
   Demethylphosphinothricin + Acetyl-CoA ⇌ N-Adpt + CoA + H+  (cytosol)
   Genes: gho:AL542_16205

2. (2-Aminoethyl)phosphonate:pyruvate aminotransferase, EC 2.6.1.37
   Ciliatine + Pyruvate ⇌ Phosphonoacetaldehyde + L-Alanine  (cytosol)
   Genes: alc:OTEC02_11465

3. 2-Phosphonoacetaldehyde phosphonohydrolase, EC 3.11.1.1
   Phosphonoacetaldehyde + H2O → Phosphate + H+ + Acetaldehyde  (cytosol)
   Genes: achi:CDG60_08975

4. Phosphonoacetate phosphonohydrolase, EC 3.11.1.2
   Fosfonet + H2O → Phosphate + Acetate + H+  (cytosol)
   Genes: chel:AL346_10075

Genes: gho:AL542_16205, alc:OTEC02_11465, achi:CDG60_08975, chel:AL346_10075